GCF_002902945.1 (allons42/eBiota): Transport, Outer Membrane
Organism: an organism or community that the file does not name
42 reactions and 23 genes.
The model file names no subsystems; reactions are grouped by the subsystem or pathway that their identifiers have in BiGG, VMH, KEGG or MetaCyc, so a group may be only a fragment of its pathway.

1. 3,4DHBZt2
   3,4-Dihydroxybenzoate [extracellular space] <=> 3,4-Dihydroxybenzoate [periplasm]
   Genes: WP_060604525.1

2. DHCINM transport via diffusion  extracellular to periplasm
   3,4-Dihydroxy-trans-cinnamate [extracellular space] <=> 3,4-Dihydroxy-trans-cinnamate [periplasm]

3. 3-methylbutanoic acid transport via diffusion (extracellular to periplasm)
   3-Methylbutanoic acid [extracellular space] <=> 3-Methylbutanoic acid [periplasm]
   Genes: WP_054932630.1 or WP_060610217.1

4. 4-hydroxybenzaldehyde transport via diffusion (extracellular to periplasm)
   4-Hydroxybenzaldehyde [extracellular space] <=> 4-Hydroxybenzaldehyde [periplasm]
   Genes: WP_054932630.1 or WP_060610217.1

5. 4-Hydroxybenzoate transport (extracellular)
   4-Hydroxybenzoate [extracellular space] <=> 4-Hydroxybenzoate [periplasm]
   Genes: WP_054932630.1 or WP_060610217.1

6. Arsenate transporter (extracellular to periplasm)
   Arsenate [extracellular space] <=> Arsenate [periplasm]
   Genes: WP_054932630.1 or WP_060610217.1

7. Butanol transport via diffusion (extracellular to periplasm)
   Butanol [extracellular space] <=> Butanol [periplasm]
   Genes: WP_054932630.1 or WP_060610217.1

8. Benzoate transport via diffusion (extracellular to periplasm)
   Benzoate [extracellular space] <=> Benzoate [periplasm]
   Genes: WP_054932630.1 or WP_060610217.1

9. CHOLS LPAREN ex RPAREN
   Choline sulfate [extracellular space] <=> Choline sulfate [periplasm]
   Genes: WP_054934084.1

10. Chloramphenicol transport via TolC system
   Chloramphenicol [periplasm] + H+ [periplasm] => H+ [cytosol] + Chloramphenicol [extracellular space]
   Genes: WP_060609414.1 or WP_176056883.1 or (WP_054929798.1 and WP_176056883.1) or (WP_060609414.1 and WP_176056883.1)

11. Conyferyl alcohol transport via diffusion  extracellular to periplasm
   Coniferol [extracellular space] <=> Coniferol [periplasm]

12. Cromate transport via diffusion (extracellular to periplasm)
   Chromate [extracellular space] <=> Chromate [periplasm]
   Genes: WP_054932630.1 or WP_060610217.1

13. Fatty acid (dodecanoate) transport via facilitated irreversible diffusion (extracellular to periplasm)
   Dodecanoate (n-C12:0) [extracellular space] => Dodecanoate (n-C12:0) [periplasm]
   Genes: WP_060611208.1

14. Doxorubicin transport via TolC system
   Doxorubicin [periplasm] + H+ [periplasm] => H+ [cytosol] + Doxorubicin [extracellular space]
   Genes: WP_060609414.1 or WP_176056883.1 or (WP_054929798.1 and WP_176056883.1) or (WP_060609414.1 and WP_176056883.1)

15. Ferric-dicitrate transport via ton system (extracellular)
   Fe(III)dicitrate [extracellular space] + H+ [periplasm] => H+ [cytosol] + Fe(III)dicitrate [periplasm]
   Genes: WP_054931456.1 or (WP_054930117.1 and WP_060600235.1) or (WP_007584943.1 and WP_060599679.1 and WP_176056916.1)

16. Fe-enterobactin transport via ton system (extracellular)
   Fe-enterobactin [extracellular space] + H+ [periplasm] => H+ [cytosol] + Fe-enterobactin [periplasm]
   Genes: WP_007584943.1 or WP_054931456.1 or (WP_007584943.1 and WP_054930117.1) or (WP_007584943.1 and WP_060599679.1) or (WP_054930117.1 and WP_054931456.1) or (WP_054930117.1 and WP_060600235.1) or (WP_054930117.1 and WP_060610807.1)

17. Ferroxamine transport via ton system (extracellular)
   Ferroxamine [extracellular space] + H+ [periplasm] => H+ [cytosol] + Ferroxamine [periplasm]
   Genes: (WP_007584943.1 and WP_060599679.1) or (WP_007584943.1 and WP_060609146.1) or (WP_054931456.1 and WP_060609146.1) or (WP_007584943.1 and WP_054930117.1 and WP_060609146.1) or (WP_054930117.1 and WP_054931456.1 and WP_060609146.1) or (WP_054930117.1 and WP_060600235.1 and WP_060609146.1) or (WP_054930117.1 and WP_060600235.1 and WP_063803413.1) or (WP_054930117.1 and WP_060609146.1 and WP_060610807.1)

18. Fusidic acid transport via TolC system
   Fusidic acid [periplasm] + H+ [periplasm] => H+ [cytosol] + Fusidic acid [extracellular space]
   Genes: WP_060609414.1 or WP_176056883.1 or (WP_054929798.1 and WP_176056883.1) or (WP_060609414.1 and WP_176056883.1)

19. Guanine transport via diffusion (extracellular to periplasm)
   Guanine [extracellular space] <=> Guanine [periplasm]
   Genes: WP_054932630.1 or WP_060610217.1

20. Bicarbonate transport via diffusion (extracellular to periplasm)
   Bicarbonate [extracellular space] <=> Bicarbonate [periplasm]

21. Hexadecanoate transport via facilitated irreversible diffusion (extracellular to periplasm)
   Hexadecanoate (n-C16:0) [extracellular space] => Hexadecanoate (n-C16:0) [periplasm]
   Genes: WP_060611208.1

22. Hexadecenoate transport via facilitated irreversible diffusion (extracellular to periplasm)
   Hexadecenoate (n-C16:1) [extracellular space] => Hexadecenoate (n-C16:1) [periplasm]
   Genes: WP_060611208.1

23. 4-hydroxyphenylacetate transport via diffusion (extracellular to periplasm)
   4-Hydroxyphenylacetate [extracellular space] <=> 4-Hydroxyphenylacetate [periplasm]
   Genes: WP_060599508.1 or WP_082670624.1

24. L-cysteate transport via ABC system  (extracellular to periplasm)
   L-Cysteate [extracellular space] <=> L-Cysteate [periplasm]
   Genes: WP_054932630.1 or WP_060610217.1

25. Maltohexaose transport via diffusion (extracellular to periplasm) irreversible
   Maltohexaose [extracellular space] => Maltohexaose [periplasm]

26. MaltoseMaltotriose transport via diffusion (extracellular to periplasm) irreversible
   Maltose [extracellular space] => Maltose [periplasm]

27. Minocycline transport via TolC system
   H+ [periplasm] + Minocycline [periplasm] => H+ [cytosol] + Minocycline [extracellular space]
   Genes: WP_060609414.1 or WP_176056883.1 or (WP_054929798.1 and WP_176056883.1) or (WP_060609414.1 and WP_176056883.1)

28. Nitrogen exchange, diffusion (extra-organism to periplasm)
   Nitrogen [extracellular space] <=> Nitrogen [periplasm]
   Genes: WP_054932630.1 or WP_060610217.1

29. Octadecanoate transport via facilitated irreversible diffusion (extracellular to periplasm)
   Octadecanoate (n-C18:0) [extracellular space] => Octadecanoate (n-C18:0) [periplasm]
   Genes: WP_060611208.1

30. Octadecenoate (n-C18:1) transport via facilitated irreversible diffusion (extracellular to periplasm)
   Octadecenoate (n-C18:1) [extracellular space] => Octadecenoate (n-C18:1) [periplasm]
   Genes: WP_060611208.1

31. Oxalate:Formate antiporter (extracellular to periplasm)
   Oxalate [extracellular space] <=> Oxalate [periplasm]
   Genes: WP_054932630.1 or WP_060610217.1

32. Protoheme transport irreversible out via diffusion (periplasm to extracellular)
   Protoheme [periplasm] => Protoheme [extracellular space]

33. P Xylt1
   P-methyltoluene [extracellular space] <=> P-methyltoluene [periplasm]

34. Salmochelin S4 Fe III transport via ton system extracellular
   H+ [periplasm] + Salmochelin-S4-Fe-III [extracellular space] => H+ [cytosol] + Salmochelin-S4-Fe-III [periplasm]
   Genes: WP_054931456.1 or (WP_007584943.1 and WP_054930117.1) or (WP_054930117.1 and WP_054931456.1) or (WP_054930117.1 and WP_060600235.1) or (WP_054930117.1 and WP_060610807.1) or (WP_054931456.1 and WP_060610542.1) or (WP_007584943.1 and WP_054930117.1 and WP_060610542.1) or (WP_054930117.1 and WP_060600235.1 and WP_060610542.1) or (WP_054934415.1 and WP_054934814.1 and WP_060603718.1)

35. Toluene  outer membrane porin transport
   Toluene [extracellular space] <=> Toluene [periplasm]
   Genes: WP_054932630.1 or WP_060610217.1

36. Tetradecanoate transport via facilitated irreversible diffusion (extracellular to periplasm)
   Tetradecanoate (n-C14:0) [extracellular space] => Tetradecanoate (n-C14:0) [periplasm]
   Genes: WP_060611208.1

37. Tetradecenoate transport via facilitated irreversible diffusion (extracellular to periplasm)
   Tetradecenoate (n-C14:1) [extracellular space] => Tetradecenoate (n-C14:1) [periplasm]
   Genes: WP_060611208.1

38. Tetracycline transport via TolC system
   H+ [periplasm] + Tetracycline [periplasm] => H+ [cytosol] + Tetracycline [extracellular space]
   Genes: WP_060609414.1 or WP_176056883.1 or (WP_054929798.1 and WP_176056883.1) or (WP_060609414.1 and WP_176056883.1)

39. Novobiocin transport via diffusion (extracellular to periplasm)
   Novobiocin [extracellular space] <=> Novobiocin [periplasm]
   Genes: none (spontaneous)

40. Novobiocin transport via TolC system
   H+ [periplasm] + Novobiocin [periplasm] => H+ [cytosol] + Novobiocin [extracellular space]
   Genes: WP_060609414.1 or WP_176056883.1 or (WP_054929798.1 and WP_176056883.1) or (WP_060609414.1 and WP_176056883.1)

41. Rifampin transport via diffusion (extracellular to periplasm)
   Rifampin [extracellular space] <=> Rifampin [periplasm]
   Genes: none (spontaneous)

42. Rifampin transport via TolC system
   H+ [periplasm] + Rifampin [periplasm] => H+ [cytosol] + Rifampin [extracellular space]
   Genes: WP_060609414.1 or WP_176056883.1 or (WP_054929798.1 and WP_176056883.1) or (WP_060609414.1 and WP_176056883.1)